One subsystem of AGORA2 Sarcina nov ERR2221229, a genome-scale metabolic model of Sarcina nov ERR2221229, version 2.01: 36 reactions and 18 genes.

1. CDP-glycerol polyglycerophosphate glycerophosphotransferase
   N-Acetyl-beta-D-mannosaminyl-1,4-N-acetyl-D- glucosaminyldiphosphoundecaprenol + 45 CDPglycerol <-> 45 CMP + 45 H+ + Prenol-45n teichoic acid  (cytosol)
   MetaNetX MNXR28650

2. D-alanine-polyphosphoribitol ligase
   45 D-alanine + 45 ATP + Prenol-45n teichoic acid -> 45 AMP + 45 H2O + 45 Diphosphate + Prenol-45n teichoic acid-alanine substituted  (cytosol)
   MetaNetX MNXR28649

3. Teichoic acid D-alanine substituted export
   Peptidoglycan polymer (n-1 subunits) + Prenol-45n teichoic acid-alanine substituted <-> glycerol teichoic acid (n=45), linked, D-ala substituted + Undecaprenyl phosphate  (cytosol)
   Genes: unknown gene and ERR2221229.contigs.RAST.CDS.804
   MetaNetX MNXR28654

4. UDP-N-acetylglucosamine:undecaprenylphosphate N-acetylglucosamine -1-phosphate transferase, EC 2.7.8.33
   UDP-N-acetyl-alpha-D-glucosamine(2-) + Undecaprenyl phosphate -> UMP + Undecaprenyl diphospho N-acetyl-glucosamine  (cytosol)
   Genes: ERR2221229.contigs.RAST.CDS.2856
   MetaNetX MNXR81467

5. Minor teichoic acid synthesis (n=30)
   H2O + 30 UDP-N-acetyl-D-galactosamine(2-) + 30 UDPglucose <-> minor teichoic acid (acetylgalactosamine glucose phosphate, n=30) + 30 UDP + 30 UMP  (cytosol)
   MetaNetX MNXR84311

6. phospho-N-acetylmuramoyl-pentapeptide-transferase (gamma-glutamate), EC 2.7.8.13
   UDP-N-acetylmuramoyl-L-alanyl-gamma-D-glutamyl-L-lysyl-D-alanyl-D-alanine + Undecaprenyl phosphate -> Undecaprenyl-diphospho-N-acetylmuramoyl-L-alanyl-gamma-D-glutamyl-L-lysyl-D-alanyl-D-alanine + UMP  (cytosol)
   Genes: ERR2221229.contigs.RAST.CDS.2630
   MetaNetX MNXR55822

7. UDP-N-acetylglucosamine-N-acetylmuramyl-(pentapeptide)pyrophosphoryl-undecaprenol N-acetylglucosamine transferase, EC 2.4.1.227
   Undecaprenyl-diphospho-N-acetylmuramoyl-L-alanyl-gamma-D-glutamyl-L-lysyl-D-alanyl-D-alanine + UDP-N-acetyl-alpha-D-glucosamine(2-) -> H+ + Undecaprenyl-diphospho-N-acetylmuramoyl-(N-acetylglucosamine)-L-alanyl-gamma-D-glutamyl-L-lysyl-D-alanyl-D-alanine + UDP  (cytosol)
   Genes: ERR2221229.contigs.RAST.CDS.2430
   MetaNetX MNXR55984

8. phospho-N-acetylmuramoyl-pentapeptide-transferase (meso-2,6-diaminopimelate), EC 2.7.8.13
   Undecaprenyl phosphate + UDP-N-acetylmuramoyl-L-alanyl-D-glutamyl-meso-2,6-diaminopimeloyl-D-alanyl-D-alanine -> Undecaprenyl-diphospho-N-acetylmuramoyl-L-alanyl-D-glutamyl-meso-2,6-diaminopimeloyl-D-alanyl-D-alanine + UMP  (cytosol)
   Genes: ERR2221229.contigs.RAST.CDS.2630
   MetaNetX MNXR4101

9. UDP-N-acetylglucosamine-N-acetylmuramyl-(pentapeptide)pyrophosphoryl-undecaprenol N-acetylglucosamine transferase, EC 2.4.1.227
   UDP-N-acetyl-alpha-D-glucosamine(2-) + Undecaprenyl-diphospho-N-acetylmuramoyl-L-alanyl-D-glutamyl-meso-2,6-diaminopimeloyl-D-alanyl-D-alanine -> H+ + Undecaprenyl-diphospho-N-acetylmuramoyl-(N-acetylglucosamine)-L-ala-D-glu-meso-2,6-diaminopimeloyl-D-ala-D-ala + UDP  (cytosol)
   Genes: ERR2221229.contigs.RAST.CDS.2430
   MetaNetX MNXR55985

10. Peptidoglycan subunit synthesis
   Peptidoglycan polymer (n-1 subunits) + H+ + Undecaprenyl-diphospho-N-acetylmuramoyl-(N-acetylglucosamine)-L-ala-D-glu-meso-2,6-diaminopimeloyl-D-ala-D-ala -> Peptidoglycan polymer (n subunits) + CO2 + Undecaprenyl diphosphate  (cytosol)
   Genes: ERR2221229.contigs.RAST.CDS.2531
   MetaNetX MNXR67415

11. undecaprenyl-diphosphatase, EC 3.6.1.27
   H2O + Undecaprenyl diphosphate -> H+ + phosphate + Undecaprenyl phosphate  (cytosol)
   Genes: ERR2221229.contigs.RAST.CDS.2103
   MetaNetX MNXR55989

12. Teichoic acid glucose substituted export
   Peptidoglycan polymer (n-1 subunits) + Prenol-45n teichoic acid-glucose substituted <-> glycerol teichoic acid (n=45), linked, glucose substituted + Undecaprenyl phosphate  (cytosol)
   Genes: unknown gene and ERR2221229.contigs.RAST.CDS.804
   MetaNetX MNXR28653

13. Teichoic acid unsubstituted export
   Peptidoglycan polymer (n-1 subunits) + Prenol-45n teichoic acid <-> glycerol teichoic acid (n=45), linked, unsubstituted + Undecaprenyl phosphate  (cytosol)
   Genes: ERR2221229.contigs.RAST.CDS.804 and unknown gene
   MetaNetX MNXR28652

14. Polyglycerol-phosphate alpha-glucosyltransferase
   Prenol-45n teichoic acid + 45 UDPglucose <-> 45 H+ + Prenol-45n teichoic acid-glucose substituted + 45 UDP  (cytosol)
   MetaNetX MNXR80491

15. Ethanolamine ammonia-lyase, EC 4.3.1.7
   Ethanolamine -> Acetaldehyde + Ammonium  (cytosol)
   Genes: ERR2221229.contigs.RAST.CDS.1478 or ERR2221229.contigs.RAST.CDS.1477
   Rhea 15316; KEGG R00749; MetaNetX MNXR97968

16. glucosamine-1-phosphate N-acetyltransferase, EC 2.3.1.157
   Acetyl-CoA + D-Glucosamine 1-phosphate -> N-Acetyl-D-glucosamine 1-phosphate + CoA + H+  (cytosol)
   Genes: ERR2221229.contigs.RAST.CDS.981 and ERR2221229.contigs.RAST.CDS.981
   MetaNetX MNXR2417

17. Hexadecanoyl(palmitoyl)-glycerol-3-phosphate O-acyltransferase
   Glycerol 3-phosphate + fa6coa,Iso-C16:0 CoA Isohexadecanoyl-CoA <-> 1-hexadecanoyl-sn-glycerol 3-phosphate + CoA  (cytosol)
   Genes: ERR2221229.contigs.RAST.CDS.2768 and unknown gene
   MetaNetX MNXR80496

18. phosphoglucosamine mutase, EC 5.4.2.10
   D-Glucosamine 1-phosphate <-> D-Glucosamine 6-phosphate  (cytosol)
   Genes: ERR2221229.contigs.RAST.CDS.1345
   MetaNetX MNXR4183

19. Stearoyl-glycerol-3-phosphate O-acyltransferase
   Glycerol 3-phosphate + Stearoyl-CoA (n-C18:0CoA) -> 1-octadecanoyl-sn-glycerol 3-phosphate + CoA  (cytosol)
   Genes: ERR2221229.contigs.RAST.CDS.2768 and unknown gene
   MetaNetX MNXR92341

20. Tetradecanoyl-CoA(myristoyl)-glycerol-3-phosphate O-acyltransferase
   Glycerol 3-phosphate + Tetradecanoyl-CoA (n-C14:0CoA) <-> 1-tetradecanoyl-sn-glycerol 3-phosphate + CoA  (cytosol)
   Genes: ERR2221229.contigs.RAST.CDS.2768 and unknown gene
   MetaNetX MNXR28660

21. DTDP-4-Dehydrorhamnose 3, 5-Epimerase, EC 5.1.3.13
   dTDP-4-dehydro-6-deoxy-alpha-D-glucose(2-) -> dTDP-4-dehydro-6-deoxy-L-mannose(2-)  (cytosol)
   Genes: ERR2221229.contigs.RAST.CDS.1246
   MetaNetX MNXR74752

22. myristoyl-lipoteichoic acid synthesis (n=24), linked, N-acetylglucosamine substituted, EC 2.7.8.-
   Myristoyllipoteichoic acid (n=24), linked, unsubstituted + 24 UDP-N-acetyl-alpha-D-glucosamine(2-) <-> 24 H+ + Myristoyllipoteichoic acid (n=24), linked, N-acetyl-D-glucosamine + 24 UDP  (cytosol)
   Genes: ERR2221229.contigs.RAST.CDS.2856
   MetaNetX MNXR67455

23. palmitoyl-lipoteichoic acid synthesis (n=24), linked, N-acetylglucosamine substituted, EC 2.7.8.-
   Palmitoyllipoteichoic acid (n=24), linked, unsubstituted + 24 UDP-N-acetyl-alpha-D-glucosamine(2-) <-> 24 H+ + Palmitoyllipoteichoic acid (n=24), linked, N-acetyl-D-glucosamine + 24 UDP  (cytosol)
   Genes: ERR2221229.contigs.RAST.CDS.2856
   MetaNetX MNXR67454

24. stearoyl-lipoteichoic acid synthesis (n=24), linked, N-acetylglucosamine substituted, EC 2.7.8.-
   Stearoyllipoteichoic acid (n=24), linked, unsubstituted + 24 UDP-N-acetyl-alpha-D-glucosamine(2-) <-> 24 H+ + Stearoyllipoteichoic acid (n=24), linked, N-acetyl-D-glucosamine + 24 UDP  (cytosol)
   Genes: ERR2221229.contigs.RAST.CDS.2856
   MetaNetX MNXR67456

25. anteisopentadecanoyl-lipoteichoic acid synthesis (n=24), linked, N-acetylglucosamine substituted, EC 2.7.8.-
   Anteisopentadecanoyllipoteichoic acid (n=24), linked, unsubstituted + 24 UDP-N-acetyl-alpha-D-glucosamine(2-) <-> Anteisopentadecanoyllipoteichoic acid (n=24), linked, N-acetyl-D-glucosamine + 24 H+ + 24 UDP  (cytosol)
   Genes: ERR2221229.contigs.RAST.CDS.2856
   MetaNetX MNXR67461

26. anteisoheptadecanoyl-lipoteichoic acid synthesis (n=24), linked, N-acetylglucosamine substituted, EC 2.7.8.-
   Anteisoheptadecanoyllipoteichoic acid (n=24), linked, unsubstituted + 24 UDP-N-acetyl-alpha-D-glucosamine(2-) <-> Anteisoheptadecanoyllipoteichoic acid (n=24), linked, N-acetyl-D-glucosamine + 24 H+ + 24 UDP  (cytosol)
   Genes: ERR2221229.contigs.RAST.CDS.2856
   MetaNetX MNXR67458

27. isotetradecanoyl-lipoteichoic acid synthesis (n=24), linked, N-acetylglucosamine substituted, EC 2.7.8.-
   Isotetradecanoyllipoteichoic acid (n=24), linked, unsubstituted + 24 UDP-N-acetyl-alpha-D-glucosamine(2-) <-> 24 H+ + Isotetradecanoyllipoteichoic acid (n=24), linked, N-acetyl-D-glucosamine + 24 UDP  (cytosol)
   Genes: ERR2221229.contigs.RAST.CDS.2856
   MetaNetX MNXR67459

28. isopentadecanoyl-lipoteichoic acid synthesis (n=24), linked, N-acetylglucosamine substituted, EC 2.7.8.-
   Isopentadecanoyllipoteichoic acid (n=24), linked, unsubstituted + 24 UDP-N-acetyl-alpha-D-glucosamine(2-) <-> 24 H+ + Isopentadecanoyllipoteichoic acid (n=24), linked, N-acetyl-D-glucosamine + 24 UDP  (cytosol)
   Genes: ERR2221229.contigs.RAST.CDS.2856
   MetaNetX MNXR67460

29. isohexadecanoyl-lipoteichoic acid synthesis (n=24), linked, N-acetylglucosamine substituted, EC 2.7.8.-
   Isohexadecanoyllipoteichoic acid (n=24), linked, unsubstituted + 24 UDP-N-acetyl-alpha-D-glucosamine(2-) <-> 24 H+ + Isohexadecanoyllipoteichoic acid (n=24), linked, N-acetyl-D-glucosamine + 24 UDP  (cytosol)
   Genes: ERR2221229.contigs.RAST.CDS.2856
   MetaNetX MNXR67462

30. isoheptadecanoyl-lipoteichoic acid synthesis (n=24), linked, N-acetylglucosamine substituted, EC 2.7.8.-
   Isoheptadecanoyllipoteichoic acid (n=24), linked, unsubstituted + 24 UDP-N-acetyl-alpha-D-glucosamine(2-) <-> 24 H+ + Isoheptadecanoyllipoteichoic acid (n=24), linked, N-acetyl-D-glucosamine + 24 UDP  (cytosol)
   Genes: ERR2221229.contigs.RAST.CDS.2856
   MetaNetX MNXR67457

31. UDP-N-acetylenolpyruvoylglucosamine reductase, EC 1.1.1.158
   H+ + NADPH + UDP-N-acetyl-3-O-(1-carboxyvinyl)-D-glucosamine -> NADP+ + UDP-N-acetylmuramate  (cytosol)
   Genes: ERR2221229.contigs.RAST.CDS.895
   MetaNetX MNXR55988

32. UDP-N-acetylmuramoyl-L-alanine synthetase, EC 6.3.2.8
   L-alanine + ATP + UDP-N-acetylmuramate -> ADP + H+ + phosphate + UDP-N-acetylmuramoyl-L-alanine  (cytosol)
   Genes: ERR2221229.contigs.RAST.CDS.984
   MetaNetX MNXR55986

33. UDP-N-acetylmuramoyl-L-alanyl-D-glutamate synthetase, EC 6.3.2.9
   ATP + D-Glutamate + UDP-N-acetylmuramoyl-L-alanine -> ADP + H+ + phosphate + UDP-N-acetylmuramoyl-L-alanyl-D-glutamate  (cytosol)
   Genes: ERR2221229.contigs.RAST.CDS.950
   MetaNetX MNXR5205

34. UDP-N-acetylmuramoyl-L-alanyl-D-glutamyl-meso-2,6-diaminopimelate synthetase, EC 6.3.2.13
   meso-2,6-Diaminoheptanedioate + ATP + UDP-N-acetylmuramoyl-L-alanyl-D-glutamate -> ADP + H+ + phosphate + UDP-N-acetylmuramoyl-L-alanyl-D-gamma-glutamyl-meso-2,6-diaminopimelate  (cytosol)
   Genes: ERR2221229.contigs.RAST.CDS.2628
   MetaNetX MNXR5186

35. UDP-N-acetylmuramoyl-L-alanyl-D-glutamyl-meso-2,6-diaminopimeloyl-D-alanyl-D-alanine synthetase, EC 6.3.2.15
   D-Alanyl-D-alanine + ATP + UDP-N-acetylmuramoyl-L-alanyl-D-gamma-glutamyl-meso-2,6-diaminopimelate -> ADP + H+ + phosphate + UDP-N-acetylmuramoyl-L-alanyl-D-glutamyl-meso-2,6-diaminopimeloyl-D-alanyl-D-alanine  (cytosol)
   MetaNetX MNXR5251

36. Undecaprenyl diphosphate synthase, EC 2.5.1.31
   Farnesyl diphosphate + 8 Isopentenyl diphosphate -> 8 Diphosphate + Undecaprenyl diphosphate  (cytosol)
   Genes: ERR2221229.contigs.RAST.CDS.2793 or ERR2221229.contigs.RAST.CDS.2933
   MetaNetX MNXR55990

Genes: ERR2221229.contigs.RAST.CDS.2856, ERR2221229.contigs.RAST.CDS.1478, ERR2221229.contigs.RAST.CDS.1477, ERR2221229.contigs.RAST.CDS.981, ERR2221229.contigs.RAST.CDS.2768, ERR2221229.contigs.RAST.CDS.2630, ERR2221229.contigs.RAST.CDS.2531, ERR2221229.contigs.RAST.CDS.1345, ERR2221229.contigs.RAST.CDS.1246, ERR2221229.contigs.RAST.CDS.804, ERR2221229.contigs.RAST.CDS.2628, ERR2221229.contigs.RAST.CDS.2430, ERR2221229.contigs.RAST.CDS.950, ERR2221229.contigs.RAST.CDS.984, ERR2221229.contigs.RAST.CDS.895, ERR2221229.contigs.RAST.CDS.2103, ERR2221229.contigs.RAST.CDS.2793, ERR2221229.contigs.RAST.CDS.2933

Subsystem: Cell wall biosynthesis